bin38.mdl (vicru93/Community-scale-metabolic-modelling-in-AD): Cofactor and Prosthetic Group Biosynthesis
Organism: an organism or community that the file does not name
5 reactions and 2 genes.
The model file names no subsystems; reactions are grouped by the subsystem or pathway that their identifiers have in BiGG, VMH, KEGG or MetaCyc, so a group may be only a fragment of its pathway.

1. 4-amino-2-methyl-5-phosphomethylpyrimidine synthetase
   H2O + NAD + AIR <-> NADH + 2 Formate + 4 H+ + 4-Amino-5-phosphomethyl-2-methylpyrimidine  (cytosol)
   Genes: bin38.fa_assembly.RAST.CDS.962 and bin38.fa_assembly.RAST.CDS.962_mRNA

2. 2-octaprenyl-6-methoxyphenol hydroxylase (anaerobic)
   2-Octaprenyl-6-methoxyphenol + 3 H2O + 2 ATP + NAD -> 2-Octaprenyl-6-methoxy-1,4-benzoquinol + NADH + 2 ADP + 2 Phosphate + 3 H+  (cytosol)

3. 2C-methyl-D-erythritol 2,4 cyclodiphosphate dehydratase
   NADH + H+ + 2-C-methyl-D-erythritol2-4-cyclodiphosphate -> 1-Hydroxy-2-methyl-2-butenyl 4-diphosphate + H2O + NAD  (cytosol)

4. S-adenosylmethione:2-demethylmenaquinone methyltransferase
   S-Adenosyl-L-methionine + 2-Demethylmenaquinone 8 -> S-Adenosyl-homocysteine + H+ + Menaquinone 8  (cytosol)

5. 2-Octaprenyl-3-methyl-6-methoxy-1,4-benzoquinol hydroxylase (anaerobic)
   2-Octaprenyl3-methyl-6-methoxy- 1,4-benzoquinol + 3 H2O + 2 ATP + NAD -> NADH + 2 ADP + 2 Phosphate + 3 H+ + 2-Octaprenyl-3-methyl-5-hydroxy-6-methoxy-1,4-benzoquinol  (cytosol)

Genes: bin38.fa_assembly.RAST.CDS.962, bin38.fa_assembly.RAST.CDS.962_mRNA